A KEGG organism pathway
Organism: Shinella sp. XGS7 (Prokaryotes > Bacteria > Alphaproteobacteria > Shinella)
Derived from the reference map by orthology, which does not show that the pathway is active here.
Only part of this genome's gene assignments is listed here.

Reaction sequence 1
Step 1: UMP <=> UDP. ATP + UMP <=> ADP + UDP (R00158, EC 2.7.4.22). Catalysed by uridylate kinase: pyrH (LHJ69_20455).
Step 2: UDP <=> UTP. ATP + UDP <=> ADP + UTP (R00156, EC 2.7.4.6). Catalysed by nucleoside-diphosphate kinase: ndk (LHJ69_20575).
Step 3: UTP => CTP. ATP + UTP + Ammonia <=> ADP + Orthophosphate + CTP (R00571, EC 6.3.4.2). Catalysed by CTP synthase: LHJ69_17585. Alternatively: ATP + UTP + L-Glutamine + H2O <=> ADP + Orthophosphate + CTP + L-Glutamate (R00573, EC 6.3.4.2). Catalysed by CTP synthase: LHJ69_17585.
Step 4: CTP <=> CDP. ATP + CDP <=> ADP + CTP (R00570, EC 2.7.4.6). Catalysed by nucleoside-diphosphate kinase: ndk.

Reaction sequence 2 (genes listed for only part of it)
Step 1: Uracil <=> 5,6-Dihydrouracil. 5,6-Dihydrouracil + NAD+ <=> Uracil + NADH + H+ (R00977, EC 1.3.1.1). Catalysed by dihydropyrimidine dehydrogenase (NAD+) subunit PreT: LHJ69_13810; dihydropyrimidine dehydrogenase (NAD+) subunit PreA: preA (LHJ69_13805).
Step 2: 5,6-Dihydrouracil <=> 3-Ureidopropionate. 5,6-Dihydrouracil + H2O <=> 3-Ureidopropionate (R02269, EC 3.5.2.2). Catalysed by dihydropyrimidinase: hydA (LHJ69_13795).
Step 3: 3-Ureidopropionate => beta-Alanine. Reaction R00905.
Step 4: New starting compound: Thymine <=> (R)-5,6-Dihydrothymine. (R)-5,6-Dihydrothymine + NAD+ <=> Thymine + NADH + H+ (R11026, EC 1.3.1.1). Catalysed by dihydropyrimidine dehydrogenase (NAD+) subunit PreT: LHJ69_13810; dihydropyrimidine dehydrogenase (NAD+) subunit PreA: preA.
Step 5: (R)-5,6-Dihydrothymine <=> (R)-3-Ureidoisobutyrate. (R)-5,6-Dihydrothymine + H2O <=> (R)-3-Ureidoisobutyrate (R03055, EC 3.5.2.2). Catalysed by dihydropyrimidinase: hydA.
Step 6: (R)-3-Ureidoisobutyrate => (R)-3-Amino-2-methylpropanoate. Reaction R04666.

Reaction sequence 3 (genes listed for only part of it)
Step 1: UDP => dUDP. Reaction R02018.
Step 2: dUDP <=> dUTP. ATP + dUDP <=> ADP + dUTP (R02331, EC 2.7.4.6). Catalysed by nucleoside-diphosphate kinase: ndk.
Step 3: dUTP => dUMP. dUTP + H2O <=> dUMP + Diphosphate (R02100, EC 3.6.1.23). Catalysed by dUTP diphosphatase: dut (LHJ69_14630).
Step 4: dUMP => dTMP. Reaction R02101 or R06613.
Step 5: dTMP => dTDP. ATP + dTMP <=> ADP + dTDP (R02094, EC 2.7.4.9). Catalysed by dTMP kinase: tmk (LHJ69_16180).
Step 6: dTDP <=> dTTP. ATP + dTDP <=> ADP + dTTP (R02093, EC 2.7.4.6). Catalysed by nucleoside-diphosphate kinase: ndk.

Further reactions
* L-Glutamine => Carbamoyl phosphate. 2 ATP + L-Glutamine + HCO3- + H2O <=> 2 ADP + Orthophosphate + L-Glutamate + Carbamoyl phosphate (R00575, EC 6.3.5.5). Catalysed by carbamoyl-phosphate synthase large subunit: carB (LHJ69_18465); carbamoyl-phosphate synthase small subunit: carA (LHJ69_18470).
* Carbamoyl phosphate => N-Carbamoyl-L-aspartate. Carbamoyl phosphate + L-Aspartate <=> Orthophosphate + N-Carbamoyl-L-aspartate (R01397, EC 2.1.3.2). Catalysed by aspartate carbamoyltransferase catalytic subunit: LHJ69_09905.
* Orotate + 5-Phospho-alpha-D-ribose 1-diphosphate <=> Orotidine 5'-phosphate. Orotidine 5'-phosphate + Diphosphate <=> Orotate + 5-Phospho-alpha-D-ribose 1-diphosphate (R01870, EC 2.4.2.10). Catalysed by orotate phosphoribosyltransferase: pyrE (LHJ69_02905).
* Orotidine 5'-phosphate => UMP. Orotidine 5'-phosphate <=> UMP + CO2 (R00965, EC 4.1.1.23). Catalysed by orotidine-5'-phosphate decarboxylase: pyrF (LHJ69_02310).
* Uracil => UMP. UMP + Diphosphate <=> Uracil + 5-Phospho-alpha-D-ribose 1-diphosphate (R00966, EC 2.4.2.9). Catalysed by uracil phosphoribosyltransferase: upp (LHJ69_15545); pyrimidine operon attenuation protein / uracil phosphoribosyltransferase: pyrR (LHJ69_09900).
* UMP => Uridine. UMP + H2O <=> Uridine + Orthophosphate (R00963, EC 3.1.3.5). Catalysed by 5'/3'-nucleotidase: surE (LHJ69_18505).
* Uridine => UMP. ATP + Uridine <=> ADP + UMP (R00964, EC 2.7.1.48). Catalysed by uridine kinase: udk (LHJ69_08830).
* Uridine => UMP. UTP + Uridine <=> UDP + UMP (R00967). Catalysed by uridine kinase: udk.
* Uridine => UMP. GTP + Uridine <=> GDP + UMP (R00968, EC 2.7.1.48). Catalysed by uridine kinase: udk.
* Uridine => UMP. ITP + Uridine <=> IDP + UMP (R00970). Catalysed by uridine kinase: udk.
* Uridine => UMP. dGTP + Uridine <=> dGDP + UMP (R01880). Catalysed by uridine kinase: udk.
* Uridine => UMP. dTTP + Uridine <=> dTDP + UMP (R02097). Catalysed by uridine kinase: udk.
* Uridine => UMP. dCTP + Uridine <=> dCDP + UMP (R02327). Catalysed by uridine kinase: udk.
* Uridine => UMP. dUTP + Uridine <=> dUDP + UMP (R02332). Catalysed by uridine kinase: udk.
* dUMP => dUDP. ATP + dUMP <=> ADP + dUDP (R02098, EC 2.7.4.9). Catalysed by dTMP kinase: tmk.
* dUMP => Deoxyuridine. dUMP + H2O <=> Deoxyuridine + Orthophosphate (R02102, EC 3.1.3.5). Catalysed by 5'/3'-nucleotidase: surE.
* Deoxyuridine <=> Uracil. Deoxyuridine + Orthophosphate <=> Uracil + 2-Deoxy-D-ribose 1-phosphate (R02484, EC 2.4.2.4). Catalysed by thymidine phosphorylase: deoA (LHJ69_14615).
* dTMP => Thymidine. dTMP + H2O <=> Thymidine + Orthophosphate (R01569, EC 3.1.3.5). Catalysed by 5'/3'-nucleotidase: surE.
* Thymidine <=> Thymine + 2-Deoxy-D-ribose 1-phosphate. Thymidine + Orthophosphate <=> Thymine + 2-Deoxy-D-ribose 1-phosphate (R01570, EC 2.4.2.4). Catalysed by thymidine phosphorylase: deoA.
* Cytidine => CMP. ATP + Cytidine <=> ADP + CMP (R00513, EC 2.7.1.48). Catalysed by uridine kinase: udk.
* CMP => Cytidine. CMP + H2O <=> Cytidine + Orthophosphate (R00511, EC 3.1.3.5). Catalysed by 5'/3'-nucleotidase: surE.
* Cytidine => CMP. UTP + Cytidine <=> UDP + CMP (R00516). Catalysed by uridine kinase: udk.
* dCDP <=> dCTP. ATP + dCDP <=> ADP + dCTP (R02326, EC 2.7.4.6). Catalysed by nucleoside-diphosphate kinase: ndk.
* dCMP => dUMP. dCMP + H2O <=> dUMP + Ammonia (R01663, EC 3.5.4.12). Catalysed by dCMP deaminase: LHJ69_20080.
* dCMP => Deoxycytidine. dCMP + H2O <=> Deoxycytidine + Orthophosphate (R01664, EC 3.1.3.5). Catalysed by 5'/3'-nucleotidase: surE.
* 2'-Deoxy-5-hydroxymethylcytidine-5'-diphosphate => 2'-Deoxy-5-hydroxymethylcytidine-5'-triphosphate. 2'-Deoxy-5-hydroxymethylcytidine-5'-diphosphate + ATP <=> 2'-Deoxy-5-hydroxymethylcytidine-5'-triphosphate + ADP (R00139, EC 2.7.4.6). Catalysed by nucleoside-diphosphate kinase: ndk.
* Deoxycytidine => Deoxyuridine. Deoxycytidine + H2O <=> Deoxyuridine + Ammonia (R02485, EC 3.5.4.5). Catalysed by cytidine deaminase: cdd (LHJ69_14600).
* Cytidine => CMP. GTP + Cytidine <=> GDP + CMP (R00517, EC 2.7.1.48). Catalysed by uridine kinase: udk.
* Cytidine => CMP. dATP + Cytidine <=> dADP + CMP (R01548). Catalysed by uridine kinase: udk.
* Cytidine => Uridine. Cytidine + H2O <=> Uridine + Ammonia (R01878, EC 3.5.4.5). Catalysed by cytidine deaminase: cdd.
* Cytidine => CMP. dGTP + Cytidine <=> dGDP + CMP (R02091). Catalysed by uridine kinase: udk.
* Cytidine => CMP. dCTP + Cytidine <=> dCDP + CMP (R02371). Catalysed by uridine kinase: udk.
* Cytidine => CMP. dUTP + Cytidine <=> dUDP + CMP (R02372). Catalysed by uridine kinase: udk.
* 2',3'-Cyclic UMP => 3'-UMP. 2',3'-Cyclic UMP + H2O <=> 3'-UMP (R03538, EC 3.1.4.16). Catalysed by 2',3'-cyclic-nucleotide 2'-phosphodiesterase / 3'-nucleotidase: LHJ69_15365.
* 3'-UMP => Uridine. 3'-UMP + H2O <=> Uridine + Orthophosphate (R01877, EC 3.1.3.6). Catalysed by 2',3'-cyclic-nucleotide 2'-phosphodiesterase / 3'-nucleotidase: LHJ69_15365; 5'/3'-nucleotidase: surE.
* 2',3'-Cyclic CMP => 3'-CMP. 2',3'-Cyclic CMP + H2O <=> 3'-CMP (R03929, EC 3.1.4.16). Catalysed by 2',3'-cyclic-nucleotide 2'-phosphodiesterase / 3'-nucleotidase: LHJ69_15365.
* 3'-CMP => Cytidine. 3'-CMP + H2O <=> Cytidine + Orthophosphate (R02370, EC 3.1.3.6). Catalysed by 2',3'-cyclic-nucleotide 2'-phosphodiesterase / 3'-nucleotidase: LHJ69_15365; 5'/3'-nucleotidase: surE.

The pathway described above: Pyrimidine metabolism - Shinella sp. XGS7
KEGG pathway shin00240
Class: Metabolism > Nucleotide metabolism

Modules complete in this genome
* Pyrimidine degradation, uracil => beta-alanine, thymine => 3-aminoisobutanoate (M00046)
* Pyrimidine ribonucleotide biosynthesis, UMP => UDP/UTP,CDP/CTP (M00052)
* Pyrimidine deoxyribonucleotide biosynthesis, UDP => dTTP (M00938)
